Thiamine metabolism in an organism or community that the file does not name
Subsystem of Nmeningitidis (ParkinsonLab/Architect), a genome-scale metabolic model of an organism or community that the file does not name. It holds 11 reactions and 9 genes.

1. ATP:4-amino-5-hydroxymethyl-2-methylpyrimidine 5-phosphotransferase (R03471), EC 2.7.1.49
   ATP; Adenosine 5'-triphosphate + 4-Amino-5-hydroxymethyl-2-methylpyrimidine; Toxopyrimidine; 4-Amino-2-methyl-5-pyrimidinemethanol; HMP => ADP; Adenosine 5'-diphosphate + 4-Amino-2-methyl-5-(phosphooxymethyl)pyrimidine; (4-Amino-2-methylpyrimidin-5-yl)methyl phosphate; 4-Amino-5-hydroxymethyl-2-methylpyrimidine phosphate; HMP-P  (cytosol)
   Genes: AAF41968_pep_chromosome_ASM880v1_Chromosome_1679793_1680599_1_gene_NMB1616_transcript_AAF41968_gene_biotype_protein_coding_transcript_biotype_protein_coding_gene_symbol_thiD_description_phosphomethylpyrimidine_kinase

2. ADP:thiamin-diphosphate phosphotransferase (R11319), EC 2.7.4.3
   Thiamin diphosphate; Thiamine diphosphate; Thiamin pyrophosphate; TPP; ThPP + ADP; Adenosine 5'-diphosphate <=> Thiamin triphosphate; Thiamine triphosphate + AMP; Adenosine 5'-monophosphate; Adenylic acid; Adenylate; 5'-AMP; 5'-Adenylic acid; 5'-Adenosine monophosphate; Adenosine 5'-phosphate  (cytosol)
   Genes: AAF41236_pep_chromosome_ASM880v1_Chromosome_845916_846563_1_gene_NMB0823_transcript_AAF41236_gene_biotype_protein_coding_transcript_biotype_protein_coding_gene_symbol_adk_description_adenylate_kinase

3. 5-amino-1-(5-phospho-D-ribosyl)imidazole formate-lyase (decarboxylating, 4-amino-2-methyl-5-phosphomethylpyrimidine-forming) (R03472), EC 4.1.99.17
   Aminoimidazole ribotide; AIR; 1-(5'-Phosphoribosyl)-5-aminoimidazole; 5'-Phosphoribosyl-5-aminoimidazole; 1-(5-Phospho-D-ribosyl)-5-aminoimidazole; 5-Amino-1-(5-phospho-D-ribosyl)imidazole; 5-Amino-1-(5-phospho-beta-D-ribosyl)imidazole + S-Adenosyl-L-methionine; S-Adenosylmethionine; AdoMet; SAM <=> 4-Amino-2-methyl-5-(phosphooxymethyl)pyrimidine; (4-Amino-2-methylpyrimidin-5-yl)methyl phosphate; 4-Amino-5-hydroxymethyl-2-methylpyrimidine phosphate; HMP-P + 5'-Deoxyadenosine + L-Methionine; Methionine; L-2-Amino-4methylthiobutyric acid + Formate; Methanoic acid; Formic acid + CO; Carbon monoxide  (cytosol)
   Genes: AAF42361_pep_chromosome_ASM880v1_Chromosome_2159620_2161521__1_gene_NMB2040_transcript_AAF42361_gene_biotype_protein_coding_transcript_biotype_protein_coding_gene_symbol_thiC_description_thiamine_biosynthesis_protein_ThiC

4. ATP:4-amino-2-methyl-5-phosphomethylpyrimidine phosphotransferase (R04509), EC 2.7.4.7
   ATP; Adenosine 5'-triphosphate + 4-Amino-2-methyl-5-(phosphooxymethyl)pyrimidine; (4-Amino-2-methylpyrimidin-5-yl)methyl phosphate; 4-Amino-5-hydroxymethyl-2-methylpyrimidine phosphate; HMP-P => ADP; Adenosine 5'-diphosphate + 4-Amino-5-hydroxymethyl-2-methylpyrimidine diphosphate; 4-Amino-2-methyl-5-(diphosphooxymethyl)pyrimidine; HMP-PP  (cytosol)
   Genes: AAF41968_pep_chromosome_ASM880v1_Chromosome_1679793_1680599_1_gene_NMB1616_transcript_AAF41968_gene_biotype_protein_coding_transcript_biotype_protein_coding_gene_symbol_thiD_description_phosphomethylpyrimidine_kinase

5. 2-methyl-4-amino-5-hydroxymethylpyrimidine-diphosphate:4-methyl-5-(2-phosphoethyl)-thiazole 2-methyl-4-aminopyridine-5-methenyltransferase (R03223_balanced), EC 2.5.1.3
   4-Amino-5-hydroxymethyl-2-methylpyrimidine diphosphate; 4-Amino-2-methyl-5-(diphosphooxymethyl)pyrimidine; HMP-PP + 4-Methyl-5-(2-phosphooxyethyl)thiazole; 4-Methyl-5-(2-phosphonooxyethyl)thiazole; 5-(2-Hydroxyethyl)-4-methylthiazole phosphate; HET-P + H+; Hydron <=> Diphosphate; Diphosphoric acid; Pyrophosphate; Pyrophosphoric acid; PPi + Thiamin monophosphate; Thiamine monophosphate; Thiamin phosphate; Thiamine phosphate; TMP  (cytosol)
   Genes: AAF42388_pep_chromosome_ASM880v1_Chromosome_2193045_2193662_1_gene_NMB2069_transcript_AAF42388_gene_biotype_protein_coding_transcript_biotype_protein_coding_gene_symbol_thiE_description_thiamin_phosphate_pyrophosphorylase

6. 2-methyl-4-amino-5-hydroxymethylpyrimidine-diphosphate:2-(2-carboxy-4-methylthiazol-5-yl)ethyl phosphate 2-methyl-4-aminopyrimidine-5-methenyltransferase (R10712_balanced), EC 2.5.1.3
   4-Amino-5-hydroxymethyl-2-methylpyrimidine diphosphate; 4-Amino-2-methyl-5-(diphosphooxymethyl)pyrimidine; HMP-PP + 2-(2-Carboxy-4-methylthiazol-5-yl)ethyl phosphate; 4-Methyl-5-[2-(phosphonooxy)ethyl]-1,3-thiazole-2-carboxylate; cThz-P + H+; Hydron <=> Thiamin monophosphate; Thiamine monophosphate; Thiamin phosphate; Thiamine phosphate; TMP + Diphosphate; Diphosphoric acid; Pyrophosphate; Pyrophosphoric acid; PPi + CO2; Carbon dioxide  (cytosol)
   Genes: AAF42388_pep_chromosome_ASM880v1_Chromosome_2193045_2193662_1_gene_NMB2069_transcript_AAF42388_gene_biotype_protein_coding_transcript_biotype_protein_coding_gene_symbol_thiE_description_thiamin_phosphate_pyrophosphorylase

7. 1-Deoxy-D-xylulose-5-phosphate pyruvate-lyase (carboxylating) (R05636), EC 2.2.1.7
   Pyruvate; Pyruvic acid; 2-Oxopropanoate; 2-Oxopropanoic acid; Pyroracemic acid + D-Glyceraldehyde 3-phosphate; (2R)-2-Hydroxy-3-(phosphonooxy)-propanal; Glyceraldehyde 3-phosphate <=> 1-Deoxy-D-xylulose 5-phosphate + CO2; Carbon dioxide  (cytosol)
   Genes: AAF42201_pep_chromosome_ASM880v1_Chromosome_1971047_1972960__1_gene_NMB1867_transcript_AAF42201_gene_biotype_protein_coding_transcript_biotype_protein_coding_gene_symbol_dxs_description_1_deoxyxylulose_5_phosphate_synthase

8. 1-deoxy-D-xylulose 5-phosphate:thiol sulfurtransferase (R10247), EC 2.8.1.10
   1-Deoxy-D-xylulose 5-phosphate + Iminoglycine; Iminoacetic acid; 2-Iminoacetate + Thiocarboxy-[sulfur-carrier protein]; [Sulfur-carrier protein]-Gly-NH-CH2-C(O)SH <=> 2-[(2R,5Z)-2-Carboxy-4-methylthiazol-5(2H)-ylidene]ethyl phosphate; cThz*-P + Sulfur-carrier protein; [Sulfur-carrier protein]; [Sulfur-carrier protein]-Gly-Gly + 2 H2O; Water  (cytosol)
   Genes: AAF42390_pep_chromosome_ASM880v1_Chromosome_2194492_2195280_1_gene_NMB2071_transcript_AAF42390_gene_biotype_protein_coding_transcript_biotype_protein_coding_gene_symbol_thiG_description_thiG_protein

9. ATP:[sulfur-carrier protein] adenylyltransferase (R07459), EC 2.7.7.80
   Sulfur-carrier protein; [Sulfur-carrier protein]; [Sulfur-carrier protein]-Gly-Gly + ATP; Adenosine 5'-triphosphate => Adenylyl-[sulfur-carrier protein]; [Sulfur-carrier protein]-Gly-Gly-AMP + Diphosphate; Diphosphoric acid; Pyrophosphate; Pyrophosphoric acid; PPi  (cytosol)
   Genes: AAF42381_pep_chromosome_ASM880v1_Chromosome_2184502_2185272_1_gene_NMB2062_transcript_AAF42381_gene_biotype_protein_coding_transcript_biotype_protein_coding_gene_symbol_thiF_description_thiF_protein

10. ATP:thiamin-phosphate phosphotransferase (R00617), EC 2.7.4.16
   ATP; Adenosine 5'-triphosphate + Thiamin monophosphate; Thiamine monophosphate; Thiamin phosphate; Thiamine phosphate; TMP => ADP; Adenosine 5'-diphosphate + Thiamin diphosphate; Thiamine diphosphate; Thiamin pyrophosphate; TPP; ThPP  (cytosol)
   Genes: AAF40825_pep_chromosome_ASM880v1_Chromosome_387108_388064_1_gene_NMB0385_transcript_AAF40825_gene_biotype_protein_coding_transcript_biotype_protein_coding_gene_symbol_thiL_description_thiamin_monophosphate_kinase

11. L-cysteine:[enzyme]-cysteine sulfurtransferase (R07460), EC 2.8.1.7
   [Enzyme]-cysteine + L-Cysteine; L-2-Amino-3-mercaptopropionic acid <=> [Enzyme]-S-sulfanylcysteine + L-Alanine; L-2-Aminopropionic acid; L-alpha-Alanine  (cytosol)
   Genes: AAF62329_pep_chromosome_ASM880v1_Chromosome_1406840_1408054_1_gene_NMB1379_transcript_AAF62329_gene_biotype_protein_coding_transcript_biotype_protein_coding_gene_symbol_nifS_description_nifS_protein

Genes: AAF40825_pep_chromosome_ASM880v1_Chromosome_387108_388064_1_gene_NMB0385_transcript_AAF40825_gene_biotype_protein_coding_transcript_biotype_protein_coding_gene_symbol_thiL_description_thiamin_monophosphate_kinase, AAF42388_pep_chromosome_ASM880v1_Chromosome_2193045_2193662_1_gene_NMB2069_transcript_AAF42388_gene_biotype_protein_coding_transcript_biotype_protein_coding_gene_symbol_thiE_description_thiamin_phosphate_pyrophosphorylase, AAF41968_pep_chromosome_ASM880v1_Chromosome_1679793_1680599_1_gene_NMB1616_transcript_AAF41968_gene_biotype_protein_coding_transcript_biotype_protein_coding_gene_symbol_thiD_description_phosphomethylpyrimidine_kinase, AAF42361_pep_chromosome_ASM880v1_Chromosome_2159620_2161521__1_gene_NMB2040_transcript_AAF42361_gene_biotype_protein_coding_transcript_biotype_protein_coding_gene_symbol_thiC_description_thiamine_biosynthesis_protein_ThiC, AAF42201_pep_chromosome_ASM880v1_Chromosome_1971047_1972960__1_gene_NMB1867_transcript_AAF42201_gene_biotype_protein_coding_transcript_biotype_protein_coding_gene_symbol_dxs_description_1_deoxyxylulose_5_phosphate_synthase, AAF42381_pep_chromosome_ASM880v1_Chromosome_2184502_2185272_1_gene_NMB2062_transcript_AAF42381_gene_biotype_protein_coding_transcript_biotype_protein_coding_gene_symbol_thiF_description_thiF_protein, AAF62329_pep_chromosome_ASM880v1_Chromosome_1406840_1408054_1_gene_NMB1379_transcript_AAF62329_gene_biotype_protein_coding_transcript_biotype_protein_coding_gene_symbol_nifS_description_nifS_protein, AAF42390_pep_chromosome_ASM880v1_Chromosome_2194492_2195280_1_gene_NMB2071_transcript_AAF42390_gene_biotype_protein_coding_transcript_biotype_protein_coding_gene_symbol_thiG_description_thiG_protein, AAF41236_pep_chromosome_ASM880v1_Chromosome_845916_846563_1_gene_NMB0823_transcript_AAF41236_gene_biotype_protein_coding_transcript_biotype_protein_coding_gene_symbol_adk_description_adenylate_kinase